A KEGG organism pathway
Organism: Mycobacterium sp. MOTT36Y (Prokaryotes > Bacteria > Actinomycetota > Mycobacterium)
Genes are placed on KEGG's reference pathway by orthology. The organism may not use every step.

Reaction sequence 1
(1) L-Aspartate => 4-Phospho-L-aspartate. ATP + L-Aspartate <=> ADP + 4-Phospho-L-aspartate (R00480, EC 2.7.2.4). Catalysed by aspartate kinase: W7S_01700.
(2) 4-Phospho-L-aspartate => L-Aspartate 4-semialdehyde. L-Aspartate 4-semialdehyde + Orthophosphate + NADP+ <=> 4-Phospho-L-aspartate + NADPH + H+ (R02291, EC 1.2.1.11). Catalysed by aspartate-semialdehyde dehydrogenase: W7S_01705.
(3) L-Aspartate 4-semialdehyde <=> L-Homoserine. L-Homoserine + NAD+ <=> L-Aspartate 4-semialdehyde + NADH + H+ (R01773, EC 1.1.1.3). Catalysed by homoserine dehydrogenase: W7S_06555. Alternatively: L-Homoserine + NADP+ <=> L-Aspartate 4-semialdehyde + NADPH + H+ (R01775, EC 1.1.1.3). Catalysed by homoserine dehydrogenase: W7S_06555.
(4) L-Homoserine => O-Phospho-L-homoserine. ATP + L-Homoserine <=> ADP + O-Phospho-L-homoserine (R01771, EC 2.7.1.39). Catalysed by homoserine kinase: W7S_06565.
(5) O-Phospho-L-homoserine => L-Threonine. O-Phospho-L-homoserine + H2O <=> L-Threonine + Orthophosphate (R01466, EC 4.2.3.1). Catalysed by threonine synthase: W7S_06560.

Reaction sequence 2
(1) 3-Phospho-D-glycerate <=> 3-Phosphonooxypyruvate. 3-Phospho-D-glycerate + NAD+ <=> 3-Phosphonooxypyruvate + NADH + H+ (R01513, EC 1.1.1.95). Catalysed by D-3-phosphoglycerate dehydrogenase / 2-oxoglutarate reductase: W7S_09100, W7S_15375, W7S_18340, W7S_21625.
(2) 3-Phosphonooxypyruvate <=> O-Phospho-L-serine. O-Phospho-L-serine + 2-Oxoglutarate <=> 3-Phosphonooxypyruvate + L-Glutamate (R04173, EC 2.6.1.52). Catalysed by phosphoserine aminotransferase: W7S_04350.
(3) O-Phospho-L-serine => L-Serine. O-Phospho-L-serine + H2O <=> L-Serine + Orthophosphate (R00582, EC 3.1.3.3). Catalysed by phosphoserine phosphatase: W7S_18695.

Reaction sequence 3
(1) Glycine + Lipoylprotein <=> [Protein]-S8-aminomethyldihydrolipoyllysine + CO2 (R03425, EC 1.4.4.2). Catalysed by glycine cleavage system P protein (glycine dehydrogenase): W7S_13180.
(2) [Protein]-S8-aminomethyldihydrolipoyllysine + Tetrahydrofolate <=> Dihydrolipoylprotein + 5,10-Methylenetetrahydrofolate + Ammonia (R04125, EC 2.1.2.10). Catalysed by glycine cleavage system T protein (aminomethyltransferase): gcvT (W7S_10595).
(3) Dihydrolipoylprotein => Lipoylprotein. Dihydrolipoylprotein + NAD+ <=> Lipoylprotein + NADH + H+ (R03815, EC 1.8.1.4). Catalysed by dihydrolipoyl dehydrogenase: W7S_23020.
(4) From the substrate of step 2: Glycine + Tetrahydrofolate => Ammonia + 5,10-Methylenetetrahydrofolate. Glycine + Tetrahydrofolate + NAD+ <=> 5,10-Methylenetetrahydrofolate + Ammonia + CO2 + NADH + H+ (R01221, EC 1.4.1.27). Catalysed by glycine cleavage system P protein (glycine dehydrogenase): W7S_13180; dihydrolipoyl dehydrogenase: W7S_23020; glycine cleavage system T protein (aminomethyltransferase): gcvT; glycine cleavage system H protein: W7S_13205.

Reaction sequence 4
(1) L-Serine + L-Homocysteine => L-Cystathionine. L-Serine + L-Homocysteine <=> L-Cystathionine + H2O (R01290, EC 4.2.1.22). Catalysed by cystathionine beta-synthase: W7S_05415.
(2) L-Cystathionine <=> L-Cysteine. L-Cystathionine + H2O <=> L-Cysteine + Ammonia + 2-Oxobutanoate (R01001, EC 4.4.1.1). Catalysed by cystathionine gamma-lyase: W7S_18450.

Further reactions
* Glycine <=> L-Serine. 5,10-Methylenetetrahydrofolate + Glycine + H2O <=> Tetrahydrofolate + L-Serine (R00945, EC 2.1.2.1). Catalysed by glycine hydroxymethyltransferase: glyA (W7S_05480).
* L-Serine => Pyruvate. L-Serine <=> Pyruvate + Ammonia (R00220, EC 4.3.1.19). Catalysed by threonine dehydratase: W7S_15180.
* Glycine => Glyoxylate. Glycine + H2O + Oxygen <=> Glyoxylate + Ammonia + Hydrogen peroxide (R00366, EC 1.4.3.3). Catalysed by D-amino-acid oxidase: W7S_12760.
* Aminoacetone => Methylglyoxal. Aminoacetone + H2O + Oxygen <=> Methylglyoxal + Ammonia + Hydrogen peroxide (R02529, EC 1.4.3.4). Catalysed by monoamine oxidase: W7S_05680, W7S_19535.
* L-Threonine => 2-Oxobutanoate. L-Threonine <=> 2-Oxobutanoate + Ammonia (R00996, EC 4.3.1.19). Catalysed by threonine dehydratase: W7S_15180.
* L-Serine => L-Cysteine. L-Serine + Hydrogen sulfide <=> L-Cysteine + H2O (R00891, EC 4.2.1.22). Catalysed by cystathionine beta-synthase: W7S_05415.
* L-Serine => Phosphatidylserine. CDP-diacylglycerol + L-Serine <=> CMP + Phosphatidylserine (R01800, EC 2.7.8.8). Catalysed by CDP-diacylglycerol---serine O-phosphatidyltransferase: W7S_23180.
* L-Serine => L-Tryptophan. L-Serine + Indoleglycerol phosphate <=> L-Tryptophan + D-Glyceraldehyde 3-phosphate + H2O (R02722, EC 4.2.1.20). Catalysed by tryptophan synthase alpha chain: trpA (W7S_14955); tryptophan synthase beta chain: W7S_14960.
* D-Glycerate => 2-Phospho-D-glycerate. D-Glycerate + ATP <=> 2-Phospho-D-glycerate + ADP (R08572, EC 2.7.1.165). Catalysed by glycerate 2-kinase: W7S_10625.
* 2-Phospho-D-glycerate <=> 3-Phospho-D-glycerate (R01518, EC 5.4.2.11). Catalysed by 2,3-bisphosphoglycerate-dependent phosphoglycerate mutase: gpmA (W7S_22895).

This pathway is Glycine, serine and threonine metabolism - Mycobacterium sp. MOTT36Y.
KEGG pathway mmm00260
Class: Metabolism > Amino acid metabolism

Modules complete in this genome
* Serine biosynthesis, glycerate-3P => serine (M00020)
* Cysteine biosynthesis, homocysteine + serine => cysteine (M00338)
* Threonine biosynthesis, aspartate => homoserine => threonine (M00018)
* Glycine cleavage system (M00621)
